699035.5 (emmamglass/PATHGENN): Propanoate metabolism
Organism: Clostridioides difficile M120
9 reactions and 17 genes.
The model file names no subsystems; reactions are grouped by the subsystem or pathway that their identifiers have in BiGG, VMH, KEGG or MetaCyc, so a group may be only a fragment of its pathway.
Identifiers like meg:DKB62_04100 are KEGG genes, often of other species, which seem to stand in for this genome's matching genes.

- Lactoyl-CoA ⇌ Acrylyl-CoA + H2O in the cytosol. Lactoyl-CoA hydro-lyase (EC 4.2.1.54), encoded by meg:DKB62_04100 or cno:NT01CX_2368 or dmi:Desmer_1800.
- Propanal + NADH + H+ ⇌ Optal + NAD in the cytosol. Propane-1,3-diol:NAD+ 1-oxidoreductase (EC 1.1.1.1, 1.1.1.202), encoded by pdc:CDIF630_02111.
- 2-Hydroxybutyrate + NAD ⇌ 2-Oxobutyrate + NADH + H+ in the cytosol. 2-Hydroxybutyrate:NAD+ oxidoreductase (EC 1.1.1.27), encoded by cdc:CD196_2027.
- CoA + 2-Oxobutyrate ⇌ Formate + Propionyl-CoA in the cytosol. 2-Oxobutanoate formate lyase (EC 2.3.1.-, 2.3.1.54), encoded by cdf:CD630_07590 or pca:Pcar_1397 or cale:FDN13_05170 or ctae:BGI42_07810.
- Propionyl-CoA + Phosphate ⇌ CoA + Propionyl phosphate in the cytosol. PTAALT-RXN (EC 2.3.1.-, 2.3.1.222, 2.3.1.8), encoded by cdc:CD196_2524 or pdc:CDIF630_02124 or rtg:NCTC13098_06494.
- Propionate + ATP ⇌ Propionyl phosphate + ADP in the cytosol. ATP:propanoate phosphotransferase (EC 2.7.2.1, 2.7.2.15), encoded by cdf:CD630_11750.
- Propionate + ATP + CoA ⇌ ADP + Phosphate + Propionyl-CoA in the cytosol. Propanoate:CoA ligase (ADP-forming) (EC 6.2.1.13), encoded by tgg:A3K92_07265.
- Acetate + Acetoacetyl-CoA ⇌ Acetyl-CoA + Acetoacetate in the cytosol. Acetoacetyl-CoA:acetate CoA-transferase (EC 2.8.3.-, 2.8.3.8), encoded by cdc:CD196_2518 or cdf:CD630_26780.
- Glycerone-phosphate → Phosphate + 2-Oxopropanal in the cytosol. Glycerone-Phosphate Phosphate-Lyase (Methylglyoxal-Forming) (EC 4.2.3.3), encoded by cdf:CD630_11530.

Genes: meg:DKB62_04100, cno:NT01CX_2368, dmi:Desmer_1800, pdc:CDIF630_02111, cdc:CD196_2027, cdf:CD630_11750, cdc:CD196_2518, cdf:CD630_26780, cdc:CD196_2524, pdc:CDIF630_02124, rtg:NCTC13098_06494, cdf:CD630_07590, pca:Pcar_1397, cale:FDN13_05170, ctae:BGI42_07810, tgg:A3K92_07265, cdf:CD630_11530